One subsystem of SRR9220028.asm1 (Gibbons-Lab/2021_microbiome_course_data), a genome-scale metabolic model of an organism or community that the file does not name: 14 reactions and 9 genes.
The model file names no subsystems; reactions are grouped by the subsystem or pathway that their identifiers have in BiGG, VMH, KEGG or MetaCyc, so a group may be only a fragment of its pathway.

- DGDP + H+ + Phosphoenolpyruvate => DGTP + Pyruvate in the cytosol. DGTP:pyruvate 2-O-phosphotransferase, cytosol (EC 2.7.1.40), encoded by k141_1_68.
- ATP + Reduced FMN => DATP + FMN C17H19N4O9P + H2O in the cytosol. ANTDR, encoded by k141_8_118.
- ADP + ATP + 4 H+ => P1,P3-Bis(5-adenosyl) triphosphate + Diphosphate in the cytosol. AP3S, encoded by k141_21_135.
- H2O + P1,P3-Bis(5-adenosyl) triphosphate => ADP + AMP + 5 H+ in the cytosol. TPHAP, no gene assigned.
- ATP + Deoxyadenosine => ADP + DAMP + H+ in the cytosol. Deoxyadenosine kinase (EC 2.7.1.145, 2.7.1.74, 2.7.1.76), encoded by k141_43_61.
- ATP + Deoxyguanosine => ADP + DGMP + H+ in the cytosol. Deoxyguanosine kinase (EC 2.7.1.113, 2.7.1.145, 2.7.1.74), encoded by k141_21_105 or k141_43_61.
- ATP + GTP + 6 H+ => AMP + PppGpp in the cytosol. GDPDPKE, encoded by k141_16_44 or k141_40_10.
- H2O + PppGpp => 8 H+ + Phosphate + Guanosine 3',5'-bis(diphosphate) in the cytosol. GDTPR, encoded by k141_16_44.
- H2O + PppGpp => GTP + 7 H+ + Diphosphate in the cytosol. PPGPPDPE, encoded by k141_40_10.
- Guanosine + H2O => Guanine + D-Ribose in the cytosol. Ribosylpyrimidine nucleosidase (EC 3.2.2.1, 3.2.2.8), encoded by k141_3_140.
- ATP + IDP <=> ADP + ITP in the cytosol. Nucleoside diphosphate kinase  ATPIDP (EC 2.7.4.6), encoded by k141_11_272.
- 2-Deoxy-D-ribose 1-phosphate + 2 H+ <=> 2-deoxy-alpha-D-ribose 1-phosphate in the cytosol. R1PI, no gene assigned.
- Reduced FMN + GTP => DGTP + FMN C17H19N4O9P + H2O in the cytosol. RNTR2_2, encoded by k141_8_118.
- DADP + H+ + Phosphoenolpyruvate => DATP + Pyruvate in the cytosol. DATP:pyruvate O2-phosphotransferase Purine metabolism EC:2.7.1.40, encoded by k141_1_68.

Subsystem: Purine metabolism